model_modified (SysBioChalmers/EnzymeConstrained_humanModels): Protein assembly
Organism: Homo sapiens
5 reactions and 2 genes.

1. HMR_5151
   1827 ATP + 13 glycyl-tRNA(gly) + 2436 H2O + 63 L-alanyl-tRNA(ala) + 27 L-arginyl-tRNA(arg) + 17 L-asparaginyl-tRNA(asn) + 36 L-aspartyl-tRNA(asp) + 35 L-cysteinyl-tRNA(cys) + 20 L-glutaminyl-tRNA(gln) + 62 L-glutamyl-tRNA(glu) + 16 L-histidyl-tRNA(his) + 9 L-isoleucyl-tRNA(ile) + 64 L-leucyl-tRNA(leu) + 60 L-lysyl-tRNA(lys) + 7 L-methionyl-tRNA(met) + 35 L-phenylalanyl-tRNA(phe) + 24 L-prolyl-tRNA(pro) + 28 L-seryl-tRNA(ser) + 29 L-threonyl-tRNA(thr) + 2 L-tryptophanyl-tRNA(trp) + 19 L-tyrosyl-tRNA(tyr) + 43 L-valyl-tRNA(val) → 1827 ADP + albumin + 1827 Pi + 63 tRNA(ala) + 27 tRNA(arg) + 17 tRNA(asn) + 36 tRNA(asp) + 35 tRNA(cys) + 20 tRNA(gln) + 62 tRNA(glu) + 13 tRNA(gly) + 16 tRNA(his) + 9 tRNA(ile) + 64 tRNA(leu) + 60 tRNA(lys) + 7 tRNA(met) + 35 tRNA(phe) + 24 tRNA(pro) + 28 tRNA(ser) + 29 tRNA(thr) + 2 tRNA(trp) + 19 tRNA(tyr) + 43 tRNA(val)  (cytosol)
   Genes: ALB

2. HMR_5156
   261 ATP + 3 glycyl-tRNA(gly) + 348 H2O + 3 L-alanyl-tRNA(ala) + L-arginyl-tRNA(arg) + L-asparaginyl-tRNA(asn) + 13 L-aspartyl-tRNA(asp) + L-cysteinyl-tRNA(cys) + 3 L-glutaminyl-tRNA(gln) + 9 L-glutamyl-tRNA(glu) + L-histidyl-tRNA(his) + 8 L-isoleucyl-tRNA(ile) + 10 L-leucyl-tRNA(leu) + 7 L-lysyl-tRNA(lys) + 5 L-methionyl-tRNA(met) + 3 L-phenylalanyl-tRNA(phe) + 5 L-prolyl-tRNA(pro) + 3 L-seryl-tRNA(ser) + L-threonyl-tRNA(thr) + 4 L-tyrosyl-tRNA(tyr) + 6 L-valyl-tRNA(val) → 261 ADP + mitoApo-[ACP] + 261 Pi + 3 tRNA(ala) + tRNA(arg) + tRNA(asn) + 13 tRNA(asp) + tRNA(cys) + 3 tRNA(gln) + 9 tRNA(glu) + 3 tRNA(gly) + tRNA(his) + 8 tRNA(ile) + 10 tRNA(leu) + 7 tRNA(lys) + 5 tRNA(met) + 3 tRNA(phe) + 5 tRNA(pro) + 3 tRNA(ser) + tRNA(thr) + 4 tRNA(tyr) + 6 tRNA(val)  (cytosol)

3. HMR_5166, EC 3.4.24.19
   801 ATP + 11 glycyl-tRNA(gly) + 1068 H2O + 23 L-alanyl-tRNA(ala) + 17 L-arginyl-tRNA(arg) + 5 L-asparaginyl-tRNA(asn) + 16 L-aspartyl-tRNA(asp) + 19 L-glutaminyl-tRNA(gln) + 30 L-glutamyl-tRNA(glu) + 6 L-histidyl-tRNA(his) + 41 L-leucyl-tRNA(leu) + 22 L-lysyl-tRNA(lys) + 4 L-methionyl-tRNA(met) + 8 L-phenylalanyl-tRNA(phe) + 10 L-prolyl-tRNA(pro) + 16 L-seryl-tRNA(ser) + 12 L-threonyl-tRNA(thr) + 5 L-tryptophanyl-tRNA(trp) + 7 L-tyrosyl-tRNA(tyr) + 15 L-valyl-tRNA(val) → 801 ADP + apoA1 + 801 Pi + 23 tRNA(ala) + 17 tRNA(arg) + 5 tRNA(asn) + 16 tRNA(asp) + 19 tRNA(gln) + 30 tRNA(glu) + 11 tRNA(gly) + 6 tRNA(his) + 41 tRNA(leu) + 22 tRNA(lys) + 4 tRNA(met) + 8 tRNA(phe) + 10 tRNA(pro) + 16 tRNA(ser) + 12 tRNA(thr) + 5 tRNA(trp) + 7 tRNA(tyr) + 15 tRNA(val)  (cytosol)
   Genes: BMP1

4. HMR_5171
   975 ATP + 28 glycyl-tRNA(gly) + 1300 H2O + 38 L-alanyl-tRNA(ala) + 23 L-arginyl-tRNA(arg) + 5 L-asparaginyl-tRNA(asn) + 14 L-aspartyl-tRNA(asp) + 6 L-cysteinyl-tRNA(cys) + 7 L-glutaminyl-tRNA(gln) + 15 L-glutamyl-tRNA(glu) + 10 L-histidyl-tRNA(his) + 6 L-isoleucyl-tRNA(ile) + 37 L-leucyl-tRNA(leu) + 14 L-lysyl-tRNA(lys) + 14 L-methionyl-tRNA(met) + 10 L-phenylalanyl-tRNA(phe) + 26 L-prolyl-tRNA(pro) + 25 L-seryl-tRNA(ser) + 10 L-threonyl-tRNA(thr) + 3 L-tryptophanyl-tRNA(trp) + 14 L-tyrosyl-tRNA(tyr) + 20 L-valyl-tRNA(val) → 975 ADP + apocytochrome-C + 975 Pi + 38 tRNA(ala) + 23 tRNA(arg) + 5 tRNA(asn) + 14 tRNA(asp) + 6 tRNA(cys) + 7 tRNA(gln) + 15 tRNA(glu) + 28 tRNA(gly) + 10 tRNA(his) + 6 tRNA(ile) + 37 tRNA(leu) + 14 tRNA(lys) + 14 tRNA(met) + 10 tRNA(phe) + 26 tRNA(pro) + 25 tRNA(ser) + 10 tRNA(thr) + 3 tRNA(trp) + 14 tRNA(tyr) + 20 tRNA(val)  (cytosol)

5. DM_PROTEIN
   [protein] [cytosol] → [protein] [boundary] Closed in the default model.